A KEGG organism pathway
Organism: Leptospira interrogans serovar Linhai (Prokaryotes > Bacteria > Spirochaetota > Leptospira)
The steps and any description are KEGG's general ones. This genome's genes are matched to them by orthology.

## Reaction sequence 1
1) Pyruvate => (R)-2-Methylmalate. Acetyl-CoA + Pyruvate + H2O <=> (R)-2-Methylmalate + CoA (R07399, EC 2.3.3.21). Catalysed by (R)-citramalate synthase: leuA2 (LIL_11716).
2) (R)-2-Methylmalate <=> 2-Methylmaleate. (R)-2-Methylmalate <=> 2-Methylmaleate + H2O (R03896, EC 4.2.1.35). Catalysed by 3-isopropylmalate/(R)-2-methylmalate dehydratase large subunit: leuC (LIL_11946); 3-isopropylmalate/(R)-2-methylmalate dehydratase small subunit: leuD (LIL_11945).
3) 2-Methylmaleate <=> D-erythro-3-Methylmalate. 2-Methylmaleate + H2O <=> D-erythro-3-Methylmalate (R03898, EC 4.2.1.35). Catalysed by 3-isopropylmalate/(R)-2-methylmalate dehydratase large subunit: leuC; 3-isopropylmalate/(R)-2-methylmalate dehydratase small subunit: leuD.
4) D-erythro-3-Methylmalate <=> 2-Oxobutanoate. 2-Oxobutanoate + CO2 + NADH + H+ <=> D-erythro-3-Methylmalate + NAD+ (R00994, EC 1.1.1.85). Catalysed by 3-isopropylmalate dehydrogenase: leuB1 (LIL_11892).

## Further reactions
  Pyruvate => (S)-2-Acetolactate. (S)-2-Acetolactate + CO2 <=> 2 Pyruvate (R00226, EC 2.2.1.6). Catalysed by acetolactate synthase I/II/III large subunit: ilvB1 (LIL_11529), ilvB2 (LIL_12854); acetolactate synthase I/III small subunit: ilvH (LIL_11530).
  L-erythro-3-Methylmalyl-CoA <=> 2-Methylfumaryl-CoA. L-erythro-3-Methylmalyl-CoA <=> 2-Methylfumaryl-CoA + H2O (R05076, EC 4.2.1.148). Catalysed by 2-methylfumaryl-CoA hydratase: LIL_11480.
  Itaconate <=> Itaconyl-CoA. ATP + Itaconate + CoA <=> ADP + Orthophosphate + Itaconyl-CoA (R02404, EC 6.2.1.5). Catalysed by succinyl-CoA synthetase alpha subunit: sucD (LIL_11041); succinyl-CoA synthetase beta subunit: sucC (LIL_11042).

## Compounds on the reference map, across all species
Pyruvate; Acetyl-CoA; L-Glutamate; 2-Oxoglutarate; Acetate; Glyoxylate; Propanoyl-CoA; 2-Oxobutanoate; cis-Aconitate; Itaconate; Itaconyl-CoA; 4-Methylene-L-glutamate; (R)-Acetoin; (3S)-Citramalyl-CoA; 4-Methylene-L-glutamine; Mesaconate; 2-Methylmaleate; trans-Aconitate; (R)-2-Methylmalate; (S)-2-Methylmalate; 2-Hydroxyglutarate; Propanoyl phosphate; L-threo-3-Methylaspartate; (S)-2-Acetolactate; L-erythro-3-Methylmalyl-CoA; 2-Methylfumaryl-CoA; L-threo-3-Methylmalate; Methyloxaloacetate; D-threo-3-Methylmalate; D-erythro-3-Methylmalate; Parapyruvate; 4-Hydroxy-4-methylglutamate; 4-Methylene-2-oxoglutarate; 4-Methyl-L-glutamate; 2-Hydroxyparaconate

The pathway described above: C5-Branched dibasic acid metabolism - Leptospira interrogans serovar Linhai
KEGG pathway lis00660
Class: Metabolism > Carbohydrate metabolism

## Modules complete in this genome
  Isoleucine biosynthesis, pyruvate => 2-oxobutanoate (M00535)

## Related pathways
  Glycolysis / Gluconeogenesis; Citrate cycle (TCA cycle); Alanine, aspartate and glutamate metabolism; Valine, leucine and isoleucine biosynthesis; Pyruvate metabolism; Propanoate metabolism; Nicotinate and nicotinamide metabolism
